EMBL GEMs Bradyrhizobium elkanii WSM2783: NAD Metabolism
Organism: Bradyrhizobium elkanii WSM2783
4 reactions and 3 genes.
The model file names no subsystems; reactions are grouped by the subsystem or pathway that their identifiers have in BiGG, VMH, KEGG or MetaCyc, so a group may be only a fragment of its pathway.

reaction | equation | compartment | EC | gene rule | PMID
Nicotinate-mononucleotide adenylyltransferase | ATP + Deamino-NAD+ + L-Glutamine + H2O => AMP + L-Glutamate + H+ + Nicotinamide adenine dinucleotide + Diphosphate | cytosol | 6.3.5.1 | WP_028165720.1 or WP_028166518.1 | -
Nicotinamide ribonucleotide phosphohydrolase | H2O + NMN => Phosphate + N Ribosylnicotinamide C11H15N2O5 | cytosol | 3.1.3.5 | WP_028166238.1 | -
Nicotinate D-ribonucleotide synthase (ATP) | ATP + Nicotinate D-ribonucleoside => ADP + H+ + Nicotinate D-ribonucleotide | cytosol | 2.7.1.173 | WP_028166238.1 | -
5'-nucleotidase | H2O + Nicotinate D-ribonucleotide => Phosphate + Nicotinate D-ribonucleoside | cytosol | 3.1.3.5 | - | -